One subsystem of 1950565.0 (lanl/friendlyNets), a genome-scale metabolic model of Bacteroidales bacterium UBA4318: 13 reactions and 11 genes.
The model file names no subsystems; reactions are grouped by the subsystem or pathway that their identifiers have in BiGG, VMH, KEGG or MetaCyc, so a group may be only a fragment of its pathway.

1. 5,6,7,8-tetrahydrobiopterin:NAD+ oxidoreductase, EC 1.5.1.34, 1.6.99.7
   Dihydrobiopterin + NADH + H+ ⇌ Tetrahydrobiopterin + NAD  (cytosol)
   Genes: MDA3823932.1

2. 5,6,7,8-tetrahydrobiopterin:NADP+ oxidoreductase, EC 1.5.1.34
   NADPH + H+ + Dihydrobiopterin ⇌ NADP + Tetrahydrobiopterin  (cytosol)
   Genes: MDA3823932.1

3. chorismate:L-glutamine aminotransferase, EC 2.6.1.85
   L-Glutamine + Chorismate ⇌ ADC + L-Glutamate  (cytosol)
   Genes: MDA3824210.1

4. GTP 8,9-hydrolase, EC 3.5.4.16
   H2O + GTP → Formamidopyrimidine nucleoside triphosphate  (cytosol)
   Genes: MDA3822970.1

5. formamidopyrimidine nucleoside triphosphate amidohydrolase, EC 3.5.4.16
   Formamidopyrimidine nucleoside triphosphate + H2O ⇌ 2,5-Diaminopyrimidine nucleoside triphosphate + Formate + H+  (cytosol)
   Genes: MDA3822970.1

6. 2,5-Diaminopyrimidine nucleoside triphosphate mutase, EC 3.5.4.16
   2,5-Diaminopyrimidine nucleoside triphosphate ⇌ 2,5-Diamino-6-(5'-triphosphoryl-3',4'-trihydroxy-2'-oxopentyl)- amino-4-oxopyrimidine  (cytosol)
   Genes: MDA3822970.1 or MDA3822086.1

7. 2-Amino-4-hydroxy-6-(erythro-1,2,3-trihydroxypropyl) dihydropteridine triphosphate hydrolase, EC 3.5.4.16
   2,5-Diamino-6-(5'-triphosphoryl-3',4'-trihydroxy-2'-oxopentyl)- amino-4-oxopyrimidine → 7,8-Dihydroneopterin 3'-triphosphate + H2O  (cytosol)
   Genes: MDA3822970.1 or MDA3823194.1

8. 2-amino-4-hydroxy-6-(erythro-1,2,3-trihydroxypropyl) dihydropteridine triphosphate lyase, EC 4.2.3.12
   7,8-Dihydroneopterin 3'-triphosphate ⇌ 6-Pyruvoyltetrahydropterin + Triphosphate  (cytosol)
   Genes: MDA3822946.1

9. 2-Amino-4-hydroxy-6-(erythro-1,2,3-trihydroxypropyl) dihydropteridine triphosphate phosphohydrolase (alkaline optimum), EC 3.1.3.1
   3 H2O + 7,8-Dihydroneopterin 3'-triphosphate → 3 Phosphate + 3 H+ + Dihydroneopterin  (cytosol)
   Genes: MDA3821247.1 or MDA3823014.1

10. 2-amino-4-hydroxy-6-(D-erythro-1,2,3-trihydroxypropyl)-7,8-dihydropteridine glycolaldehyde-lyase, EC 4.1.2.25
   Dihydroneopterin ⇌ Glycolaldehyde + 6-hydroxymethyl dihydropterin  (cytosol)
   Genes: MDA3821594.1

11. ATP:2-amino-4-hydroxy-6-hydroxymethyl-7,8-dihydropteridine 6'-pyrophosphotransferase, EC 2.7.6.3
   ATP + 6-hydroxymethyl dihydropterin → AMP + H+ + 2-Amino-4-hydroxy-6-hydroxymethyl-7-8-dihydropteridinediphosphate  (cytosol)
   Genes: MDA3822023.1

12. 2-amino-4-hydroxy-6-hydroxymethyl-7,8-dihydropteridine-diphosphate:4-aminobenzoate 2-amino-4-hydroxydihydropteridine-6-methenyltransferase, EC 2.5.1.15
   ABEE + 2-Amino-4-hydroxy-6-hydroxymethyl-7-8-dihydropteridinediphosphate → PPi + H+ + Dihydropteroate  (cytosol)
   Genes: MDA3822858.1 or MDA3822023.1

13. 2-amino-4-hydroxy-6-hydroxymethyl-7,8-dihydropteridine:4-aminobenzoate 2-amino-4-hydroxydihydropteridine-6-methenyltransferase, EC 2.5.1.15
   ABEE + 6-hydroxymethyl dihydropterin ⇌ H2O + Dihydropteroate  (cytosol)
   Genes: MDA3822858.1 or MDA3822023.1

Genes: MDA3822858.1, MDA3822023.1, MDA3821594.1, MDA3822970.1, MDA3823194.1, MDA3822086.1, MDA3822946.1, MDA3821247.1, MDA3823014.1, MDA3823932.1, MDA3824210.1

Subsystem: Folate biosynthesis